Citric acid cycle in Klebsiella pneumoniae 500 1420
Subsystem of AGORA2 Klebsiella pneumoniae 500 1420, a genome-scale metabolic model of Klebsiella pneumoniae 500 1420, version 2.01. It holds 25 reactions and 48 genes.
Reactions are grouped by the subsystem they have in other AGORA2 strains.

- Citrate ⇌ cis-Aconitate + H2O in the cytoplasm. aconitase (half-reaction A, Citrate hydro-lyase) (EC 4.2.1.3), encoded by J052_RS22090 or (unknown gene and J052_RS15125).
- cis-Aconitate + H2O ⇌ Isocitrate in the cytoplasm. aconitase (half-reaction B, Isocitrate hydro-lyase) (EC 4.2.1.3), encoded by J052_RS22090 or (J052_RS15125 and unknown gene).
- Isocitrate + NAD+ → 2-Oxoglutarate + CO2 + NADH in the cytoplasm. isocitrate dehydrogenase NAD irreversible, no gene assigned.
- Isocitrate + NADP+ ⇌ 2-Oxoglutarate + CO2 + NADPH in the cytoplasm. isocitrate dehydrogenase (NADP) (EC 1.1.1.42), no gene assigned.
- 2-Oxoglutarate + H+ + Thiamine diphosphate → 3-Carboxy-1-hydroxypropyl-ThPP + CO2 in the cytoplasm. 2-oxoglutarate dehydrogenase (EC 1.2.4.2), encoded by J052_RS18400.
- 3-Carboxy-1-hydroxypropyl-ThPP + lipoamide ⇌ S-Succinyldihydrolipoamide + Thiamine diphosphate in the cytoplasm. 3-Carboxy-1-hydroxypropyl-ThPP:lipoamide (EC 1.2.4.2), encoded by J052_RS18400.
- Isocitrate → glyoxylate + Succinate in the cytoplasm. Isocitrate lyase (EC 4.1.3.1), encoded by WP_002884570.1 or J052_RS25270.
- FAD + Succinate ⇌ FADH2 + Fumarate in the cytoplasm. succinate dehydrogenase (EC 1.3.5.2), encoded by J052_RS18420 or J052_RS18415 or ((J052_RS18410 or WP_002894951.1 or J052_RS24380) and (J052_RS18405 or J052_RS24385) and unknown gene) or J052_RS24395 or WP_002885526.1 or J052_RS13745 or WP_004152023.1 or J052_RS24390 or WP_002885530.1.
- Fumarate + Menaquinol 8 → Menaquinone 8 + Succinate in the cytoplasm. fumarate reductase (EC 1.3.99.1), encoded by J052_RS24380 or WP_002894951.1 or J052_RS18410 or ((WP_004152023.1 or J052_RS13745) and J052_RS18420 and J052_RS18415 and (WP_002885530.1 or J052_RS24390) and unknown gene and (J052_RS24395 or WP_002885526.1)) or ((J052_RS24385 or J052_RS18405) and (J052_RS18410 or WP_002894951.1 or J052_RS24380)).
- L-malate + Menaquinone 8 → Menaquinol 8 + Oxaloacetate in the cytoplasm. Malate dehydrogenase (menaquinone 8 as acceptor) (EC 1.1.5.4), encoded by WP_004152242.1 or J052_RS07830 or WP_002912994.1 or J052_RS13715.
- L-malate + NAD+ ⇌ H+ + NADH + Oxaloacetate in the cytoplasm. Malate Dehydrogenase (EC 1.1.1.299, 1.1.1.37), encoded by J052_RS10855 or J052_RS02530 or WP_002918570.1 or WP_002918570.1 or J052_RS10855 or J052_RS02530.
- ITP(3-) + Oxaloacetate → CO2 + IDP(3-) + Phosphoenolpyruvate in the cytoplasm. ITP oxaloacetate carboxy lyase adding ITP phosphoenolpyruvate forming, irreversible, encoded by J052_RS00670 or WP_002922591.1.
- Citrate + CoA + H+ ⇌ Acetyl-CoA + H2O + Oxaloacetate in the cytoplasm. Oxaloacetate synthase, reversible (EC 2.3.3.1, 2.3.3.3, 4.1.3.7), encoded by J052_RS18425 or J052_RS19780 or WP_002888490.1 or J052_RS05920 or WP_002914344.1 or J052_RS22330.
- ATP + Oxaloacetate → ADP + CO2 + Phosphoenolpyruvate in the cytoplasm. phosphoenolpyruvate carboxykinase (EC 4.1.1.49), encoded by J052_RS01755 or J052_RS09795.
- Ubiquinone-8 + Succinate → Fumarate + Ubiquinol-8 in the cytoplasm. succinate dehydrogenase (irreversible) (EC 1.3.5.2), encoded by J052_RS24380 or J052_RS18410 or WP_002894951.1 or (J052_RS18420 and (J052_RS13745 or WP_004152023.1) and unknown gene and (WP_002885526.1 or J052_RS24395) and J052_RS18415 and (J052_RS24390 or WP_002885530.1)) or ((J052_RS18405 or J052_RS24385) and (WP_002894951.1 or J052_RS18410 or J052_RS24380)).
- 2-Demethylmenaquinol 8 + Fumarate → 2-Demethylmenaquinone 8 + Succinate in the cytoplasm. fumarate reductase (EC 1.3.99.1), encoded by J052_RS24380 or WP_002894951.1 or J052_RS18410 or (J052_RS18415 and (J052_RS24390 or WP_002885530.1) and unknown gene and (J052_RS24395 or WP_002885526.1) and (J052_RS13745 or WP_004152023.1) and J052_RS18420) or ((J052_RS24380 or J052_RS18410 or WP_002894951.1) and (J052_RS18405 or J052_RS24385)).
- ATP + CoA + Succinate ⇌ ADP + phosphate + Succinyl-CoA in the cytoplasm. succinyl-CoA synthetase (ADP-forming) (EC 6.2.1.5), encoded by J052_RS18385 and J052_RS18390.
- dihydrolipoamide + Succinyl-CoA → S-Succinyldihydrolipoamide + CoA in the cytoplasm. succinyl-CoA:enzyme N6-(dihydrolipoyl)lysine S-succinyltransferase, irreversible, encoded by J052_RS18395.
- Fumarate + Ubiquinol-8 → Ubiquinone-8 + Succinate in the cytoplasm. fumarate reductase (EC 1.3.99.1), no gene assigned.
- Fumarate + H2O ⇌ L-malate in the cytoplasm. Fumarase (EC 4.2.1.2), encoded by J052_RS13925 or J052_RS13760 or J052_RS13920 or WP_002903313.1 or WP_004152246.1.
- FAD + L-malate → FADH2 + Oxaloacetate in the cytoplasm. (S)-Malate:FAD oxidoreductase, irreversible, encoded by WP_004152242.1 or J052_RS07830 or J052_RS13715 or WP_002912994.1.
- L-malate + Ubiquinone-8 → Oxaloacetate + Ubiquinol-8 in the cytoplasm. Malate dehydrogenase (ubiquinone 8 as acceptor) (EC 1.1.5.4), encoded by WP_002912994.1 or J052_RS13715 or WP_004152242.1 or J052_RS07830.
- L-malate + NAD+ → CO2 + NADH + Pyruvate in the cytoplasm. malic enzyme (NAD) (EC 1.1.1.38), encoded by WP_002906125.1 or J052_RS12095.
- Citrate → Acetate + Oxaloacetate in the cytoplasm. Citrate Lyase (EC 4.1.3.6), encoded by J052_RS22575 or J052_RS22570 or J052_RS22580.
- FADH2 + Ubiquinone-8 ⇌ FAD + Ubiquinol-8 in the cytoplasm. succinate dehyrdogenase (EC 1.3.99.1), encoded by ((WP_002894951.1 or J052_RS18410 or J052_RS24380) and (J052_RS18405 or J052_RS24385)) or J052_RS18420 or J052_RS18415.